A_niger_iMA871 (ankueken/network_reduction_by_balanced_complexes): Reactions with no subsystem (part 3 of 3)
Organism: an organism or community that the file does not name
1173 reactions.

- ATP + HSER → ADP + PHSER in the cytosol. 370, no gene assigned.
- H2O + PHSER → PI + THR in the cytosol. 371, no gene assigned.
- COA + MALACP → ACP + MALCOA in the cytosol. 601_b, no gene assigned.
- UDPG → UDPGAL in the cytosol. 181_b, no gene assigned.
- bDGLC + O2 → GLCN15LAC + H2O2 in the cytosol. 169_f, no gene assigned.
- GLCN15LAC + H2O → GLCNT in the cytosol. 171, no gene assigned.
- GLCN15LAC + H2O2 → bDGLC + O2 in the cytosol. 169_b, no gene assigned.
- 0.67 bDGLC + 0.33 GLC → DGLC in the cytosol. 2_b, no gene assigned.
- bDGLC → GLC in the cytosol. 3_b, no gene assigned.
- ATP + GLC → ADP + G6P in the cytosol. 7, no gene assigned.
- GLAC + NAD → GALN14LAC + NADH in the cytosol. 185_f, no gene assigned.
- GALN14LAC + H2O → in the cytosol. 186_f+1149_b+1281_b, no gene assigned.
- GLAC + NADPH → GALOL + NADP in the cytosol. 178_b, no gene assigned.
- GALOL + NADP → GLAC + NADPH in the cytosol. 178_f, no gene assigned.
- 2D3DGALT + H2O → in the cytosol. 187_b+1149_b+1281_b, no gene assigned.
- LACAL + T3P2 → RHAMNP in the cytosol. 194_b, no gene assigned.
- RHAMNP → LACAL + T3P2 in the cytosol. 194_f, no gene assigned.
- LACAL + NADP → MTHGXL + NADPH in the cytosol. 70_b, no gene assigned.
- ADP + RHAMNP → ATP + RHAMN in the cytosol. 193_b, no gene assigned.
- ATP + RHAMN → ADP + RHAMNP in the cytosol. 193_f, no gene assigned.
- F6P → MAN6P in the cytosol. 196_b, no gene assigned.
- MAN6P → F6P in the cytosol. 196_f, no gene assigned.
- MAN6P → MAN1P in the cytosol. 202_b, no gene assigned.
- MAN1P → MAN6P in the cytosol. 202_f, no gene assigned.
- GTP + MAN1P → GDPMAN + PPi in the cytosol. 203, no gene assigned.
- FRU + NADPH → MNT + NADP in the cytosol. 200_b, no gene assigned.
- ATP + MNT → ADP + MNT1P in the cytosol. 201, no gene assigned.
- MNT1P + NAD → F6P + NADH in the cytosol. 198_b, no gene assigned.
- FRU + NADH → NAD + SOT in the cytosol. 208_b, no gene assigned.
- NAD + SOT → FRU + NADH in the cytosol. 208_f, no gene assigned.
- 2 ATP + CO2 + GLN + 2 H2O → 2 ADP + CAP + GLU + PI in the cytosol. 518, no gene assigned.
- ASP + CAP → CAASP + PI in the cytosol. 519, no gene assigned.
- CAASP → DOROA + H2O in the cytosol. 520_f, no gene assigned.
- DOROA + O2 → H2O2 + OROA in the cytosol. 521, no gene assigned.
- DOROA + H2O → CAASP in the cytosol. 520_b, no gene assigned.
- H2O + HISOLP → HISOL + PI in the cytosol. 391, no gene assigned.
- H2O + HISOL + 2 NAD → HIS + 2 NADH in the cytosol. 392, no gene assigned.
- ASP + ATP + CITR → AMP + ARGSUCC + PPi in the cytosol. 337_f, no gene assigned.
- ASP + ATP → ADP + BASP in the cytosol. 373, no gene assigned.
- BASP + NADPH → ASPSA + NADP + PI in the cytosol. 374, no gene assigned.
- ASPSA + NADH → HSER + NAD in the cytosol. 375, no gene assigned.
- ASP + O2 → H2O2 + IMASP in the cytosol. 582, no gene assigned.
- 3FPYR → GEN + O2 in the cytosol. 272_b+271_b, no gene assigned.
- CAIR → AIR + CO2 in the cytosol. 468_b, no gene assigned.
- ADP + GAR + PI → ATP + GLY + PRAM in the cytosol. 464_b, no gene assigned.
- GLY + H2O + METTHF → SER + THF in the cytosol. 367_b, no gene assigned.
- H2O + PEP → 3PG in the cytosol. 19_b+18_b, no gene assigned.
- 3PG + ATP → 13PDG + ADP in the cytosol. 17_b, no gene assigned.
- 13PDG + NADH → NAD + PI + T3P1 in the cytosol. 16_b, no gene assigned.
- O2 + TRP → FKYN in the cytosol. 252, no gene assigned.
- FKYN + H2O → FOR + KYN in the cytosol. 253, no gene assigned.
- H2O + KYN → ALA + AN in the cytosol. 254, no gene assigned.
- NFAN → 3HIND + O2 in the cytosol. 249_b, no gene assigned.
- 3HIND + O2 → NFAN in the cytosol. 249_f, no gene assigned.
- 3HIND + H2O + NADP → IND + NADPH + O2 in the cytosol. 248_b, no gene assigned.
- IND + NADPH + O2 → 3HIND + H2O + NADP in the cytosol. 248_f, no gene assigned.
- METTHF + NADPH → MTHF + NADP in the cytosol. 104, no gene assigned.
- ATP + GLCN → ADP + GA6P in the cytosol. 300, no gene assigned.
- CHIT + H2O → NAG in the cytosol. 298, no gene assigned.
- UDPNAG → UDPNAGAL in the cytosol. 302_f, no gene assigned.
- UDPNAGAL → UDPNAG in the cytosol. 302_b, no gene assigned.
- PPi + UDPNAG → NAGA1P + UTP in the cytosol. 295_b, no gene assigned.
- NAGA1P → NAGA6P in the cytosol. 294_b, no gene assigned.
- COA + NAGA6P → ACCOA + GA6P in the cytosol. 293_b, no gene assigned.
- H2O + P5C → GLUGSAL in the cytosol. 450_b, no gene assigned.
- ATP + CIT + COA → ACCOA + ADP + OA + PI in the cytosol. 53, no gene assigned.
- LLAC + NAD → NADH + PYR in the cytosol. 139, no gene assigned.
- ATP + MAN → ADP + MAN6P in the cytosol. 195, no gene assigned.
- IDOL + NAD → NADH + SOR in the cytosol. 206, no gene assigned.
- NADH + SOR → NAD + SOT in the cytosol. 207, no gene assigned.
- H2O + MLT → 2 GLC in the cytosol. 212, no gene assigned.
- H2O + LACT → GLAC + GLC in the cytosol. 214, no gene assigned.
- FUACAC + H2O → ACTAC + FUM in the cytosol. 226, no gene assigned.
- ATP + COA + FER → AMP + FERCOA + PPi in the cytosol. 240, no gene assigned.
- H2O + PPi → 2 PI in the cytosol. 306, no gene assigned.
- NADPH + O2 → H2O2 + NADP in the cytosol. 323, no gene assigned.
- 2 H2O2 → 2 H2O + O2 in the cytosol. 326, no gene assigned.
- H2O + SAH → ADN + HCYS in the cytosol. 429, no gene assigned.
- AMP + ATP → 2 ADP in the cytosol. 475_f, no gene assigned.
- ATP + GDP → ADP + GTP in the cytosol. 482_f, no gene assigned.
- AMP + GTP → ADP + GDP in the cytosol. 483_f, no gene assigned.
- AMP + H2O → ADN + PI in the cytosol. 490, no gene assigned.
- AMP + H2O → AD + R5P in the cytosol. 491_f, no gene assigned.
- ADP + UDP → ATP + UMP in the cytosol. 524_f, no gene assigned.
- ATP + UDP → ADP + UTP in the cytosol. 526_f, no gene assigned.
- CMP + H2O → CYTD + PI in the cytosol. 551, no gene assigned.
- CYTD + GTP → CMP + GDP in the cytosol. 543, no gene assigned.
- CYTD + H2O → NH3 + URI in the cytosol. 552, no gene assigned.
- CMP + H2O → CYTS + R5P in the cytosol. 553, no gene assigned.
- CYTS + H2O → NH3 + URA in the cytosol. 554, no gene assigned.
- ATP → cAMP + PPi in the cytosol. 572, no gene assigned.
- cAMP → AMP in the cytosol. 573, no gene assigned.
- ATP + NAD → ADP + NADP in the cytosol. 589, no gene assigned.
- H2O + NADP → NAD + PI in the cytosol. 590, no gene assigned.
- H2O + NAD → AMP + NMN in the cytosol. 593, no gene assigned.
- 3CPYRD + 2 H2O → NH3 + NICA in the cytosol. 598, no gene assigned.
- HNO3 + NADPH → H2O + HNO2 + NADP in the cytosol. 1011, no gene assigned.
- HNO2 + 3 NADPH → H2O + 3 NADP + NH4OH in the cytosol. 1012, no gene assigned.
- NH4OH → H2O + NH3 in the cytosol. 1013_f, no gene assigned.
- ATP + H2O → ADP + PI in the cytosol. 1025, no gene assigned.
- 2 ADP → AMP + ATP in the cytosol. 475_b, no gene assigned.
- ADP + GDP → ATP + GMP in the cytosol. 481_b, no gene assigned.
- ADP + GTP → ATP + GDP in the cytosol. 482_b, no gene assigned.
- ADP + GDP → AMP + GTP in the cytosol. 483_b, no gene assigned.
- ADP + UDP → AMP + UTP in the cytosol. 525_b, no gene assigned.
- ATP + CMP → ADP + CDP in the cytosol. 531_b, no gene assigned.
- H2O + NH3 → NH4OH in the cytosol. 1013_b, no gene assigned.
- → 0.67 bDGLCe + 0.33 GLCe in the extracellular space. 1222+1_f, no gene assigned.
- bDGLCe + O2e → GLCN15LACe + H2O2e in the extracellular space. 168_f, no gene assigned.
- GLCN15LACe + H2O2e → bDGLCe + O2e in the extracellular space. 168_b, no gene assigned.
- GLCN15LACe + H2Oe → in the extracellular space. 170+1283_b, no gene assigned.
- 2 H2O2e → 2 H2Oe + O2e in the extracellular space. 327, no gene assigned.
- H2Oe + MLTe → 2 GLCe in the extracellular space. 213, no gene assigned.
- H2Oe + LACTe → GLACe + GLCe in the extracellular space. 215, no gene assigned.
- GLACe + RAFFe → H2Oe + STACe in the extracellular space. 217_b, no gene assigned.
- H2Oe + MELIe → GLACe + GLCe in the extracellular space. 216, no gene assigned.
- GLACe + SUCe → H2Oe + RAFFe in the extracellular space. 218_b, no gene assigned.
- H2Oe + STACe → GLACe + RAFFe in the extracellular space. 217_f, no gene assigned.
- H2Oe + RAFFe → GLACe + SUCe in the extracellular space. 218_f, no gene assigned.
- H2Oe + SUCe → FRUe + GLCe in the extracellular space. 219, no gene assigned.
- 10 H2Oe + TANAe → 10 345THBe + GLCe in the extracellular space. 251, no gene assigned.
- → CO2e + FORe in the extracellular space. 1275_f+58, no gene assigned.
- FUACAC → HOMOGEN + O2 in the cytosol. 225_b+224_b, no gene assigned.
- → CO2 + OAEL in the cytosol. 280, no gene assigned.
- H2O + OAEL → 3OA in the cytosol. 281_f, no gene assigned.
- 3OA + NADP → 2MAC + NADPH in the cytosol. 268_b, no gene assigned.
- 2MAC + NADPH → 3OA + NADP in the cytosol. 268_f, no gene assigned.
- 3OA → H2O + OAEL in the cytosol. 281_b, no gene assigned.
- OAEL → CCL + O2 in the cytosol. 276_b+275_b+274_b, no gene assigned.
- 2MAC → BTOL + O2 in the cytosol. 267_b, no gene assigned.
- BTOL + O2 → 2MAC in the cytosol. 267_f, no gene assigned.
- BTOL + H2O + NADP → NADPH + O2 + RES in the cytosol. 266_b, no gene assigned.
- NADPH + O2 + RES → BTOL + H2O + NADP in the cytosol. 266_f, no gene assigned.
- → O2 + PCC in the cytosol. 279_b+278_b, no gene assigned.
- →. 1105_b+1374_b, no gene assigned.
- →. 1153_b+1285_b, no gene assigned.
- ATPm + CO2m + H2Om + PYRm → ADPm + OAm + PIm in the mitochondrion. 22, no gene assigned.
- 2 ADPm → AMPm + ATPm in the mitochondrion. 579_b, no gene assigned.
- AMPm + ATPm → 2 ADPm in the mitochondrion. 579_f, no gene assigned.
- ADPm + GDPm → AMPm + GTPm in the mitochondrion. 580_b, no gene assigned.
- AMPm + GTPm → ADPm + GDPm in the mitochondrion. 580_f, no gene assigned.
- GDPm + PIm + SUCCOAm → COAm + GTPm + SUCCm in the mitochondrion. 41_f, no gene assigned.
- AKGE2m + COAm + NADm → LPSE2m + NADHm + SUCCOAm in the mitochondrion. 40_f, no gene assigned.
- AKGE1m + LPSE2m → AKGE2m + TDPE1m in the mitochondrion. 39, no gene assigned.
- AKGm + TDPE1m → AKGE1m + CO2m in the mitochondrion. 38, no gene assigned.
- CO2m + NADHm + OXAm → HICITm + NADm in the mitochondrion. 411_b, no gene assigned.
- HICITm + NADm → CO2m + NADHm + OXAm in the mitochondrion. 411_f, no gene assigned.
- AKAm + CO2m → OXAm in the mitochondrion. 412_b, no gene assigned.
- OXAm → AKAm + CO2m in the mitochondrion. 412_f, no gene assigned.
- AKAm + GLUm → AKGm + AMAm in the mitochondrion. 413_f, no gene assigned.
- AKGm + GABAm → GLUm + SUCCSALm in the mitochondrion. 83, no gene assigned.
- GLUm → CO2m + GABAm in the mitochondrion. 82, no gene assigned.
- GLUm + OAm → AKGm + ASPm in the mitochondrion. 334_f, no gene assigned.
- ACCOAm + AKGm + H2Om → COAm + HCITm in the mitochondrion. 408, no gene assigned.
- ATPm + CITm + COAm → ACCOAm + ADPm + OAm + PIm in the mitochondrion. 54, no gene assigned.
- ACCOAm + H2Om + OAm → CITm + COAm in the mitochondrion. 32_f, no gene assigned.
- CITm → ACOm + H2Om in the mitochondrion. 33_f, no gene assigned.
- ACOm + H2Om → ICITm in the mitochondrion. 34_f, no gene assigned.
- ICITm + NADPm → AKGm + CO2m + NADPHm in the mitochondrion. 35, no gene assigned.
- AKGm + ASPm → GLUm + OAm in the mitochondrion. 334_b, no gene assigned.
- GLUm + NAGLUSm → AKGm + NAORNm in the mitochondrion. 350, no gene assigned.
- AKGm + VALm → GLUm + OIVALm in the mitochondrion. 398_b, no gene assigned.
- GLUm + NAORNm → NAGLUm + ORNm in the mitochondrion. 351, no gene assigned.
- ATPm + NAGLUm → ADPm + NAGLUPm in the mitochondrion. 348, no gene assigned.
- NADPHm + NAGLUPm → NADPm + NAGLUSm + PIm in the mitochondrion. 349, no gene assigned.
- MALm + NADPm → CO2m + NADPHm + PYRm in the mitochondrion. 52, no gene assigned.
- ACLACm + NADPHm → DHVALm + NADPm in the mitochondrion. 396, no gene assigned.
- DHVALm → H2Om + OIVALm in the mitochondrion. 397, no gene assigned.
- FUMm + H2Om → MALm in the mitochondrion. 45_f, no gene assigned.
- MALm + NADm → NADHm + OAm in the mitochondrion. 47_f, no gene assigned.
- NADHm + Qm → NADm + QH2m in the mitochondrion. 305, no gene assigned.
- ICITm + NADm → AKGm + CO2m + NADHm in the mitochondrion. 36, no gene assigned.
- AKGm + LEUm → GLUm + OICAPm in the mitochondrion. 401_b, no gene assigned.
- GLUm + OIVALm → AKGm + VALm in the mitochondrion. 398_f, no gene assigned.
- AKGm + ILEm → GLUm + OMVALm in the mitochondrion. 406_b, no gene assigned.
- GLUm + OICAPm → AKGm + LEUm in the mitochondrion. 401_f, no gene assigned.
- AKGm + AMAm → AKAm + GLUm in the mitochondrion. 413_b, no gene assigned.
- GLUm + OMVALm → AKGm + ILEm in the mitochondrion. 406_f, no gene assigned.
- AKGm + LYSm + NADHm → H2Om + NADm + SACPm in the mitochondrion. 417_b, no gene assigned.
- ACCOAm + GLXm + H2Om → COAm + MALm in the mitochondrion. 50, no gene assigned.
- ADHLIPOm + COAm + NADm → ACCOAm + LIPOm + NADHm in the mitochondrion. 64_f, no gene assigned.
- ACCOAm + H2Om → ACm + COAm in the mitochondrion. 127, no gene assigned.
- ACm + ATPm + COAm → ACCOAm + AMPm + PPIm in the mitochondrion. 126, no gene assigned.
- ACCOAm + H2Om + OIVALm → COAm + IPPMALm in the mitochondrion. 399, no gene assigned.
- ATPm + COAm + PROPm → AMPm + PPIm + PROPCOAm in the mitochondrion. 76_f, no gene assigned.
- AMPm + PPIm + PROPCOAm → ATPm + COAm + PROPm in the mitochondrion. 76_b, no gene assigned.
- ADP [cytosol] + ATPm [mitochondrion] + H2Om [mitochondrion] + HPLUS_PO [cytosol] + PI [cytosol] → ADPm [mitochondrion] + ATP [cytosol] + H2O [cytosol] + HPLUS_POm [mitochondrion] + PIm [mitochondrion]. 322, no gene assigned.
- ASPm + ATPm + CITRm → AMPm + ARGSUCCm + PPIm in the mitochondrion. 343_f, no gene assigned.
- AMPm + ARGSUCCm + PPIm → ASPm + ATPm + CITRm in the mitochondrion. 343_b, no gene assigned.
- ARGSUCCm → ARGm + FUMm in the mitochondrion. 344_f, no gene assigned.
- ARGm + H2Om → ORNm + UREAm in the mitochondrion. 345, no gene assigned.
- CAPm + ORNm → CITRm + PIm in the mitochondrion. 346, no gene assigned.
- ARGm + FUMm → ARGSUCCm in the mitochondrion. 344_b, no gene assigned.
- FADH2m + FUMm → FADm + SUCCm in the mitochondrion. 43, no gene assigned.
- C200COAm + FADm → C20DCOAm + FADH2m in the mitochondrion. 815, no gene assigned.
- C20DCOAm + H2Om → C20HCOAm in the mitochondrion. 817_f, no gene assigned.
- C20HCOAm + NADm → C20OCOAm + NADHm in the mitochondrion. 818_f, no gene assigned.
- C20OCOAm + COAm → ACCOAm + C180COAm in the mitochondrion. 819, no gene assigned.
- ACCOAm + LIPOm + NADHm → ADHLIPOm + COAm + NADm in the mitochondrion. 64_b, no gene assigned.
- 3OACOAm + COAm → ACCOAm + SUCCOAm in the mitochondrion. 283_f, no gene assigned.
- ACCOAm + SUCCOAm → 3OACOAm + COAm in the mitochondrion. 283_b, no gene assigned.
- 3OACOAm + SUCCm → 3OAm + SUCCOAm in the mitochondrion. 282_b, no gene assigned.
- 3OAm + SUCCOAm → 3OACOAm + SUCCm in the mitochondrion. 282_f, no gene assigned.
- Qm + SUCCm → FUMm + QH2m in the mitochondrion. 42_f, no gene assigned.
- FUMm + QH2m → Qm + SUCCm in the mitochondrion. 42_b, no gene assigned.
- FADH2m + Qm → FADm + QH2m in the mitochondrion. 325, no gene assigned.
- C200COAm + FADm → C20DCOAm + FADH2m in the mitochondrion. 816, no gene assigned.
- C180COAm + FADm → C18DCOAm + FADH2m in the mitochondrion. 820, no gene assigned.
- C18DCOAm + H2Om → C18HCOAm in the mitochondrion. 822_f, no gene assigned.
- C18HCOAm + NADm → C18OCOAm + NADHm in the mitochondrion. 823_f, no gene assigned.
- C18OCOAm + COAm → ACCOAm + C160COAm in the mitochondrion. 824, no gene assigned.
- C160COAm + FADm → C16DCOAm + FADH2m in the mitochondrion. 825, no gene assigned.
- C16DCOAm + H2Om → C16HCOAm in the mitochondrion. 827_f, no gene assigned.
- C16HCOAm + NADm → C16OCOAm + NADHm in the mitochondrion. 828_f, no gene assigned.
- C16OCOAm + COAm → ACCOAm + C140COAm in the mitochondrion. 829, no gene assigned.
- C140COAm + FADm → C14DCOAm + FADH2m in the mitochondrion. 830, no gene assigned.
- C14DCOAm + H2Om → C14HCOAm in the mitochondrion. 832_f, no gene assigned.
- C14HCOAm + NADm → C14OCOAm + NADHm in the mitochondrion. 833_f, no gene assigned.
- C14OCOAm + COAm → ACCOAm + C120COAm in the mitochondrion. 834, no gene assigned.
- C120COAm + FADm → C12DCOAm + FADH2m in the mitochondrion. 835, no gene assigned.
- C12DCOAm + H2Om → C12HCOAm in the mitochondrion. 837_f, no gene assigned.
- C12HCOAm + NADm → C12OCOAm + NADHm in the mitochondrion. 838_f, no gene assigned.
- C12OCOAm + COAm → ACCOAm + C100COAm in the mitochondrion. 839, no gene assigned.
- C100COAm + FADm → C10DCOAm + FADH2m in the mitochondrion. 840, no gene assigned.
- C10DCOAm + H2Om → C10HCOAm in the mitochondrion. 842_f, no gene assigned.
- C10HCOAm + NADm → C10OCOAm + NADHm in the mitochondrion. 843_f, no gene assigned.
- C10OCOAm + COAm → ACCOAm + C80COAm in the mitochondrion. 844, no gene assigned.
- C80COAm + FADm → C8DCOAm + FADH2m in the mitochondrion. 845, no gene assigned.
- C8DCOAm + H2Om → C8HCOAm in the mitochondrion. 847_f, no gene assigned.
- C8HCOAm + NADm → C8OCOAm + NADHm in the mitochondrion. 848_f, no gene assigned.
- C8OCOAm + COAm → ACCOAm + C60COAm in the mitochondrion. 849, no gene assigned.
- C60COAm + FADm → C6DCOAm + FADH2m in the mitochondrion. 850, no gene assigned.
- C6DCOAm + H2Om → C6HCOAm in the mitochondrion. 851_f, no gene assigned.
- C6HCOAm + NADm → C6OCOAm + NADHm in the mitochondrion. 852_f, no gene assigned.
- C6OCOAm + COAm → ACCOAm + C40COAm in the mitochondrion. 853, no gene assigned.
- C40COAm + FADm → C4DCOAm + FADH2m in the mitochondrion. 854, no gene assigned.
- C4DCOAm + H2Om → C4HCOAm in the mitochondrion. 855_f, no gene assigned.
- C4HCOAm + NADm → AACCOAm + NADHm in the mitochondrion. 856_f, no gene assigned.
- AACCOAm + COAm → 2 ACCOAm in the mitochondrion. 857, no gene assigned.
- AACCOAm + NADHm → C4HCOAm + NADm in the mitochondrion. 856_b, no gene assigned.
- C4HCOAm → C4DCOAm + H2Om in the mitochondrion. 855_b, no gene assigned.
- H2Om + OAm + PROPCOAm → 2MCITm + COAm in the mitochondrion. 78_f, no gene assigned.
- 2MCITm + COAm → H2Om + OAm + PROPCOAm in the mitochondrion. 78_b, no gene assigned.
- H2Om + NADm + SUCCSALm → NADHm + SUCCm in the mitochondrion. 84, no gene assigned.
- AMAm + NADHm → AMASAm + H2Om + NADm in the mitochondrion. 415, no gene assigned.
- AMASAm + GLUm + NADPHm → H2Om + NADPm + SACPm in the mitochondrion. 416_f, no gene assigned.
- ACALm + H2Om + NADm → ACm + NADHm in the mitochondrion. 125, no gene assigned.
- LPSE2m + NADHm + SUCCOAm → AKGE2m + COAm + NADm in the mitochondrion. 40_b, no gene assigned.
- C120CARm + COAm → C120COAm + CARm in the mitochondrion. 798_f, no gene assigned.
- C120COAm + FADm → C12DCOAm + FADH2m in the mitochondrion. 836, no gene assigned.
- C120COAm + CARm → C120CARm + COAm in the mitochondrion. 798_b, no gene assigned.
- C140CARm + COAm → C140COAm + CARm in the mitochondrion. 799_f, no gene assigned.
- C140COAm + FADm → C14DCOAm + FADH2m in the mitochondrion. 831, no gene assigned.
- C140COAm + CARm → C140CARm + COAm in the mitochondrion. 799_b, no gene assigned.
- C150CARm + COAm → C150COAm + CARm in the mitochondrion. 801_f, no gene assigned.
- C150COAm + FADm → C15DCOAm + FADH2m in the mitochondrion. 868, no gene assigned.
- C15DCOAm + H2Om → C15HCOAm in the mitochondrion. 870_f, no gene assigned.
- C15HCOAm + NADm → C15OCOAm + NADHm in the mitochondrion. 871_f, no gene assigned.
- C15OCOAm + COAm → ACCOAm + C130COAm in the mitochondrion. 872, no gene assigned.
- C130COAm + FADm → C13DCOAm + FADH2m in the mitochondrion. 873, no gene assigned.
- C13DCOAm + H2Om → C13HCOAm in the mitochondrion. 875_f, no gene assigned.
- C13HCOAm + NADm → C13OCOAm + NADHm in the mitochondrion. 876_f, no gene assigned.
- C13OCOAm + COAm → ACCOAm + C110COAm in the mitochondrion. 877, no gene assigned.
- C110COAm + FADm → C11DCOAm + FADH2m in the mitochondrion. 878, no gene assigned.
- C11DCOAm + H2Om → C11HCOAm in the mitochondrion. 880_f, no gene assigned.
- C11HCOAm + NADm → C11OCOAm + NADHm in the mitochondrion. 881_f, no gene assigned.
- C11OCOAm + COAm → ACCOAm + C90COAm in the mitochondrion. 882, no gene assigned.
- C90COAm + FADm → C9DCOAm + FADH2m in the mitochondrion. 883, no gene assigned.
- C9DCOAm + H2Om → C9HCOAm in the mitochondrion. 884_f, no gene assigned.
- C9HCOAm + NADm → C9OCOAm + NADHm in the mitochondrion. 885_f, no gene assigned.
- C9OCOAm + COAm → ACCOAm + C70COAm in the mitochondrion. 886, no gene assigned.
- C70COAm + FADm → C7DCOAm + FADH2m in the mitochondrion. 887, no gene assigned.
- C7DCOAm + H2Om → C7HCOAm in the mitochondrion. 888_f, no gene assigned.
- C7HCOAm + NADm → C7OCOAm + NADHm in the mitochondrion. 889_f, no gene assigned.
- C7OCOAm + COAm → ACCOAm + C50COAm in the mitochondrion. 890, no gene assigned.
- C50COAm + FADm → C5DCOAm + FADH2m in the mitochondrion. 891, no gene assigned.
- C5DCOAm + H2Om → C5HCOAm in the mitochondrion. 892_f, no gene assigned.
- C5HCOAm + NADm → C5OCOAm + NADHm in the mitochondrion. 893_f, no gene assigned.
- C5OCOAm + COAm → ACCOAm + PROPCOAm in the mitochondrion. 894, no gene assigned.
- C5OCOAm + NADHm → C5HCOAm + NADm in the mitochondrion. 893_b, no gene assigned.
- C5HCOAm → C5DCOAm + H2Om in the mitochondrion. 892_b, no gene assigned.
- H2Om + NADm + SACPm → AKGm + LYSm + NADHm in the mitochondrion. 417_f, no gene assigned.
- NADHm + OAm → MALm + NADm in the mitochondrion. 47_b, no gene assigned.
- MALm → FUMm + H2Om in the mitochondrion. 45_b, no gene assigned.
- C19DCOAm + H2Om → C19HCOAm in the mitochondrion. 860_f, no gene assigned.
- C19HCOAm + NADm → C19OCOAm + NADHm in the mitochondrion. 861_f, no gene assigned.
- C19OCOAm + COAm → ACCOAm + C170COAm in the mitochondrion. 862, no gene assigned.
- C170COAm + FADm → C17DCOAm + FADH2m in the mitochondrion. 863, no gene assigned.
- C17DCOAm + H2Om → C17HCOAm in the mitochondrion. 865_f, no gene assigned.
- C17HCOAm + NADm → C17OCOAm + NADHm in the mitochondrion. 866_f, no gene assigned.
- C17OCOAm + COAm → ACCOAm + C150COAm in the mitochondrion. 867, no gene assigned.
- C150COAm + FADm → C15DCOAm + FADH2m in the mitochondrion. 869, no gene assigned.
- C150COAm + CARm → C150CARm + COAm in the mitochondrion. 801_b, no gene assigned.
- C160CARm + COAm → C160COAm + CARm in the mitochondrion. 802_f, no gene assigned.
- C160COAm + FADm → C16DCOAm + FADH2m in the mitochondrion. 826, no gene assigned.
- C160COAm + CARm → C160CARm + COAm in the mitochondrion. 802_b, no gene assigned.
- C170CARm + COAm → C170COAm + CARm in the mitochondrion. 805_f, no gene assigned.
- C170COAm + FADm → C17DCOAm + FADH2m in the mitochondrion. 864, no gene assigned.
- C170COAm + CARm → C170CARm + COAm in the mitochondrion. 805_b, no gene assigned.
- C180CARm + COAm → C180COAm + CARm in the mitochondrion. 807_f, no gene assigned.
- C180COAm + FADm → C18DCOAm + FADH2m in the mitochondrion. 821, no gene assigned.
- C180COAm + CARm → C180CARm + COAm in the mitochondrion. 807_b, no gene assigned.
- C190CARm + COAm → C190COAm + CARm in the mitochondrion. 811_f, no gene assigned.
- C190COAm + FADm → C19DCOAm + FADH2m in the mitochondrion. 858, no gene assigned.
- C190COAm + FADm → C19DCOAm + FADH2m in the mitochondrion. 859, no gene assigned.
- C190COAm + CARm → C190CARm + COAm in the mitochondrion. 811_b, no gene assigned.
- C200CARm + COAm → C200COAm + CARm in the mitochondrion. 814_f, no gene assigned.
- C200COAm + CARm → C200CARm + COAm in the mitochondrion. 814_b, no gene assigned.
- CITm + COAm → ACCOAm + H2Om + OAm in the mitochondrion. 32_b, no gene assigned.
- ACOm + H2Om → CITm in the mitochondrion. 33_b, no gene assigned.
- CITm → ACm + OAm in the mitochondrion. 55, no gene assigned.
- H2Om + NADPm + SACPm → AMASAm + GLUm + NADPHm in the mitochondrion. 416_b, no gene assigned.
- ABUTm + NADPHm → DHMVAm + NADPm in the mitochondrion. 404, no gene assigned.
- DHMVAm → H2Om + OMVALm in the mitochondrion. 405, no gene assigned.
- AMAm + NADPHm → AMASAm + H2Om + NADPm in the mitochondrion. 414, no gene assigned.
- COAm + GTPm + SUCCm → GDPm + PIm + SUCCOAm in the mitochondrion. 41_b, no gene assigned.
- C17OCOAm + NADHm → C17HCOAm + NADm in the mitochondrion. 866_b, no gene assigned.
- C17HCOAm → C17DCOAm + H2Om in the mitochondrion. 865_b, no gene assigned.
- ETHm + NADm → ACALm + NADHm in the mitochondrion. 124_f, no gene assigned.
- ACALm + NADHm → ETHm + NADm in the mitochondrion. 124_b, no gene assigned.
- IPPMALm + NADm → CO2m + NADHm + OICAPm in the mitochondrion. 400, no gene assigned.
- C20OCOAm + NADHm → C20HCOAm + NADm in the mitochondrion. 818_b, no gene assigned.
- C20HCOAm → C20DCOAm + H2Om in the mitochondrion. 817_b, no gene assigned.
- C18OCOAm + NADHm → C18HCOAm + NADm in the mitochondrion. 823_b, no gene assigned.
- C18HCOAm → C18DCOAm + H2Om in the mitochondrion. 822_b, no gene assigned.
- C16OCOAm + NADHm → C16HCOAm + NADm in the mitochondrion. 828_b, no gene assigned.
- C16HCOAm → C16DCOAm + H2Om in the mitochondrion. 827_b, no gene assigned.
- C14OCOAm + NADHm → C14HCOAm + NADm in the mitochondrion. 833_b, no gene assigned.
- C14HCOAm → C14DCOAm + H2Om in the mitochondrion. 832_b, no gene assigned.
- C12OCOAm + NADHm → C12HCOAm + NADm in the mitochondrion. 838_b, no gene assigned.
- C12HCOAm → C12DCOAm + H2Om in the mitochondrion. 837_b, no gene assigned.
- C10OCOAm + NADHm → C10HCOAm + NADm in the mitochondrion. 843_b, no gene assigned.
- C10HCOAm → C10DCOAm + H2Om in the mitochondrion. 842_b, no gene assigned.
- C8OCOAm + NADHm → C8HCOAm + NADm in the mitochondrion. 848_b, no gene assigned.
- C8HCOAm → C8DCOAm + H2Om in the mitochondrion. 847_b, no gene assigned.
- C6OCOAm + NADHm → C6HCOAm + NADm in the mitochondrion. 852_b, no gene assigned.
- C6HCOAm → C6DCOAm + H2Om in the mitochondrion. 851_b, no gene assigned.
- C19OCOAm + NADHm → C19HCOAm + NADm in the mitochondrion. 861_b, no gene assigned.
- C19HCOAm → C19DCOAm + H2Om in the mitochondrion. 860_b, no gene assigned.
- C15OCOAm + NADHm → C15HCOAm + NADm in the mitochondrion. 871_b, no gene assigned.
- C15HCOAm → C15DCOAm + H2Om in the mitochondrion. 870_b, no gene assigned.
- C13OCOAm + NADHm → C13HCOAm + NADm in the mitochondrion. 876_b, no gene assigned.
- C13HCOAm → C13DCOAm + H2Om in the mitochondrion. 875_b, no gene assigned.
- C11OCOAm + NADHm → C11HCOAm + NADm in the mitochondrion. 881_b, no gene assigned.
- C11HCOAm → C11DCOAm + H2Om in the mitochondrion. 880_b, no gene assigned.
- C9OCOAm + NADHm → C9HCOAm + NADm in the mitochondrion. 885_b, no gene assigned.
- C9HCOAm → C9DCOAm + H2Om in the mitochondrion. 884_b, no gene assigned.
- C7OCOAm + NADHm → C7HCOAm + NADm in the mitochondrion. 889_b, no gene assigned.
- C7HCOAm → C7DCOAm + H2Om in the mitochondrion. 888_b, no gene assigned.
- C110COAm + FADm → C11DCOAm + FADH2m in the mitochondrion. 879, no gene assigned.
- C130COAm + FADm → C13DCOAm + FADH2m in the mitochondrion. 874, no gene assigned.
- PYRm + SUCCm → 2MCITm in the mitochondrion. 81_b+80_b+79_b, no gene assigned.
- C80COAm + FADm → C8DCOAm + FADH2m in the mitochondrion. 846, no gene assigned.
- C100COAm + FADm → C10DCOAm + FADH2m in the mitochondrion. 841, no gene assigned.
- 0.5 O2m + QH2m → H2Om + Qm in the mitochondrion. 308, no gene assigned.
- LIPOm + PYRm → ADHLIPOm + CO2m in the mitochondrion. 63, no gene assigned.
- 2 PYRm → ACLACm + CO2m in the mitochondrion. 395, no gene assigned.
- OBUTm + PYRm → ABUTm + CO2m in the mitochondrion. 403, no gene assigned.
- ICITm → GLXm + SUCCm in the mitochondrion. 49, no gene assigned.
- ICITm → ACOm + H2Om in the mitochondrion. 34_b, no gene assigned.
- HICITm → HCITm in the mitochondrion. 410_b+409_b, no gene assigned.
- LAOL + NADP → LARAB + NADPH in the cytosol. 149_f, no gene assigned.
- LARAB + NADPH → LAOL + NADP in the cytosol. 149_b, no gene assigned.
- LAOL + NAD → LXUL + NADH in the cytosol. 150_f, no gene assigned.
- LXUL + NADPH → NADP + XOL in the cytosol. 151_f, no gene assigned.
- NADP + XOL → NADPH + XUL in the cytosol. 153, no gene assigned.
- NAD + XOL → NADH + XUL in the cytosol. 154, no gene assigned.
- NADP + XOL → LXUL + NADPH in the cytosol. 151_b, no gene assigned.
- LXUL + NADH → LAOL + NAD in the cytosol. 150_b, no gene assigned.
- NADP + XOL → NADPH + XYL in the cytosol. 152_b, no gene assigned.
- NADPH + XYL → NADP + XOL in the cytosol. 152_f, no gene assigned.
- H2O + NAD + VANIN → NADH + VAN in the cytosol. 243_f, no gene assigned.
- VAN → CO2 + GUA in the cytosol. 244, no gene assigned.
- NADH + VAN → H2O + NAD + VANIN in the cytosol. 243_b, no gene assigned.
- BN + 2 H2O → BA + NH3 in the cytosol. 246_f, no gene assigned.
- BA + NADPH + O2 → 4HBA + H2O + NADP in the cytosol. 247, no gene assigned.
- BA + NH3 → BN + 2 H2O in the cytosol. 246_b, no gene assigned.
- BAMN + H2O + O2 → BAL + H2O2 + NH3 in the cytosol. 260_f, no gene assigned.
- BAL + H2O + NAD → BA + NADH in the cytosol. 264, no gene assigned.
- BAL + H2O + NADP → BA + NADPH in the cytosol. 265, no gene assigned.
- BAL + H2O2 + NH3 → BAMN + H2O + O2 in the cytosol. 260_b, no gene assigned.
- DMAND + NAD → BFOR + NADH in the cytosol. 261_f, no gene assigned.
- BFOR → BAL + CO2 in the cytosol. 263, no gene assigned.
- BFOR + NADH → DMAND + NAD in the cytosol. 261_b, no gene assigned.
- BFOR + NADH → LMAND + NAD in the cytosol. 262_b, no gene assigned.
- LMAND + NAD → BFOR + NADH in the cytosol. 262_f, no gene assigned.
- H2SO3 + 3 NADPH → 3 H2O + H2S + 3 NADP in the cytosol. 1003_f, no gene assigned.
- 3 H2O + H2S + 3 NADP → H2SO3 + 3 NADPH in the cytosol. 1003_b, no gene assigned.
- ATP + SLF → APS + PPi in the cytosol. 1004, no gene assigned.
- APS + ATP → ADP + PAPS in the cytosol. 1005, no gene assigned.
- CHO + PAPS → CHOSLF + PAP in the cytosol. 1008_f, no gene assigned.
- CHOSLF + H2O → CHO + SLF in the cytosol. 1007_f, no gene assigned.
- CHO + SLF → CHOSLF + H2O in the cytosol. 1007_b, no gene assigned.
- CHOSLF + PAP → CHO + PAPS in the cytosol. 1008_b, no gene assigned.
- H2O + PAP → AMP + PI in the cytosol. 1009, no gene assigned.